A KEGG organism pathway
Organism: Actinoplanes sp. OR16 (Prokaryotes > Bacteria > Actinomycetota > Actinoplanes)
The steps and any description are KEGG's general ones. This genome's genes are matched to them by orthology.
Only part of this genome's gene assignments is listed here.

Reaction sequence 1:
Step 1: D-Fructose 6-phosphate <=> D-Mannose 6-phosphate. D-Mannose 6-phosphate <=> D-Fructose 6-phosphate (R00772, EC 5.3.1.8). Catalysed by mannose-6-phosphate isomerase: ACTI_29310.
Step 2: D-Mannose 6-phosphate <=> D-Mannose 1-phosphate (R01818, EC 5.4.2.8). Catalysed by phosphomannomutase: ACTI_14610, manB (ACTI_29270).
Step 3: D-Mannose 1-phosphate => GDP-mannose. GTP + D-Mannose 1-phosphate <=> Diphosphate + GDP-mannose (R00885, EC 2.7.7.13). Catalysed by mannose-1-phosphate guanylyltransferase: ACTI_29130.

Further reactions:
* D-Fructose => D-Fructose 6-phosphate. ATP + D-Fructose <=> ADP + D-Fructose 6-phosphate (R00760, EC 2.7.1.4). Catalysed by fructokinase: ACTI_38180.
* D-Fructose 6-phosphate => D-Fructose 1,6-bisphosphate. ATP + D-Fructose 6-phosphate <=> ADP + D-Fructose 1,6-bisphosphate (R00756, EC 2.7.1.11). Catalysed by ATP-dependent phosphofructokinase / diphosphate-dependent phosphofructokinase: pfkA1 (ACTI_35620).
* D-Fructose 1,6-bisphosphate => D-Fructose 6-phosphate. D-Fructose 1,6-bisphosphate + H2O <=> D-Fructose 6-phosphate + Orthophosphate (R00762, EC 3.1.3.11). Catalysed by fructose-1,6-bisphosphatase II: glpX (ACTI_14260).
* D-Fructose 6-phosphate <=> D-Fructose 1,6-bisphosphate. Diphosphate + D-Fructose 6-phosphate <=> Orthophosphate + D-Fructose 1,6-bisphosphate (R00764, EC 2.7.1.90). Catalysed by ATP-dependent phosphofructokinase / diphosphate-dependent phosphofructokinase: pfkA1.
* D-Fructose 1,6-bisphosphate <=> D-Glyceraldehyde 3-phosphate. D-Fructose 1,6-bisphosphate <=> Glycerone phosphate + D-Glyceraldehyde 3-phosphate (R01068, EC 4.1.2.13). Catalysed by fructose-bisphosphate aldolase, class II: fba (ACTI_22430); fructose-bisphosphate aldolase / 2-amino-3,7-dideoxy-D-threo-hept-6-ulosonate synthase: ACTI_60130.
* D-Glyceraldehyde 3-phosphate <=> Glycerone phosphate (R01015, EC 5.3.1.1). Catalysed by triosephosphate isomerase (TIM): tpiA (ACTI_37290).
* D-Fructose 1-phosphate <=> Glycerone phosphate + D-Glyceraldehyde (R02568, EC 4.1.2.13). Catalysed by fructose-bisphosphate aldolase, class II: fba; fructose-bisphosphate aldolase / 2-amino-3,7-dideoxy-D-threo-hept-6-ulosonate synthase: ACTI_60130.
* D-Fructose 1-phosphate => D-Fructose 1,6-bisphosphate. ATP + D-Fructose 1-phosphate <=> ADP + D-Fructose 1,6-bisphosphate (R13203, EC 2.7.1.56). Catalysed by 1-phosphofructokinase: ACTI_01220, fruK_1 (ACTI_33980), fruK_2 (ACTI_39430).
* 1,4-beta-D-Mannan => D-Mannose. 1,4-beta-D-Mannan + (n-1) H2O <=> n D-Mannose (R01332, EC 3.2.1.78). Catalysed by mannan endo-1,4-beta-mannosidase: ACTI_61570.
* L-Rhamnose <=> L-Rhamnulose (R02437, EC 5.3.1.14). Catalysed by L-rhamnose isomerase / sugar isomerase: ACTI_56060, rhaA (ACTI_57780).
* L-Rhamnulose => L-Rhamnulose 1-phosphate. ATP + L-Rhamnulose <=> ADP + L-Rhamnulose 1-phosphate (R03014, EC 2.7.1.5). Catalysed by rhamnulokinase: ACTI_54330.
* D-Sorbitol <=> D-Fructose. D-Sorbitol + NAD+ <=> D-Fructose + NADH + H+ (R00875, EC 1.1.1.14). Catalysed by L-iditol 2-dehydrogenase: ACTI_01180.
* alpha-D-Glucose <=> D-Fructose (R00878, EC 5.3.1.5). Catalysed by xylose isomerase: xylA (ACTI_31030).
* L-Fucono-1,5-lactone => L-Fuconate. L-Fucono-1,5-lactone + H2O <=> L-Fuconate (R10689, EC 3.1.1.120). Catalysed by L-fucono-1,5-lactonase: ACTI_73600.
* L-Fuconate => 2-Dehydro-3-deoxy-L-fuconate. L-Fuconate <=> 2-Dehydro-3-deoxy-L-fuconate + H2O (R03688, EC 4.2.1.68). Catalysed by L-fuconate dehydratase: ACTI_73580.
* Mannitol => D-Mannitol 1-phosphate. Protein N(pi)-phospho-L-histidine + Mannitol <=> Protein histidine + D-Mannitol 1-phosphate (R02704, EC 2.7.1.197). Catalysed by mannitol PTS system EIIA component: ACTI_01190; mannitol PTS system EIICBA or EIICB component: ACTI_01210.

The pathway described above: Fructose and mannose metabolism - Actinoplanes sp. OR16
KEGG pathway acte00051
Class: Metabolism > Carbohydrate metabolism

Modules complete in this genome:
* GDP-Man biosynthesis, Fru-6P => GDP-Man (M01000)
